Beta-Glucoside Metabolism in an organism or community that the file does not name
Subsystem of Opt171101_1.gapfilled (migp11/consistency-analysis), a genome-scale metabolic model of an organism or community that the file does not name. It holds 9 reactions and 16 genes.

reaction | equation | compartment | EC | gene rule | PMID
rxn03481: Arbutin 6-phosphate glucohydrolase | Arbutin-6P + H2O <-> beta-D-Glucose 6-phosphate + p-Benzosemiquinone_C6H6O2 | cytosol | 3.2.1.86 | (peg.276 and peg.646) or (peg.506 and peg.646) | -
rxn08025: Arbutin 6-phosphate glucohydrolase | H2O + Arbutin-6P <-> D-glucose-6-phosphate + p-Benzosemiquinone_C6H6O2 | cytosol | 3.2.1.86 | (peg.276 and peg.646) or (peg.506 and peg.646) | -
rxn00608: 6-Phospho-beta-D-glucosyl-(1,4)-D-gluxose glucohydrolase | H2O + cellobiose 6-phoshate <-> D-Glucose + D-glucose-6-phosphate | cytosol | 3.2.1.86 | (peg.276 and peg.646) or (peg.506 and peg.646) | -
rxn00222: 1,4-beta-D-Glucan glucohydrolase | H2O + CELB <-> 2 D-Glucose | cytosol | 3.2.1.21, 3.2.1.74 | (peg.1831) or (peg.244) | -
rxn09979: beta-glucosidase | beta-Methylglucoside + H2O <-> D-Glucose + Methanol | cytosol | 3.2.1.21 | (peg.1831) or (peg.244) | -
rxn09978: beta-glucosidase (methyl-alpha-D-glucoside) | H2O + alpha-Methyl-D-glucoside <-> Methanol + D-Glucose | cytosol | 3.2.1.21 | (peg.1831) or (peg.244) | -
rxn00020: beta-D-Glucoside glucohydrolase | H2O + CELB <-> 2 beta-D-Glucose | cytosol | 3.2.1.21 | (peg.1831) or (peg.244) | -
rxn05501: arbutin transport via PEP:Pyr PTS | Pyruvate [cytosol] + Arbutin-6P [cytosol] -> Ursin [extracellular] + Phosphoenolpyruvate [cytosol] | several | - | peg.505 | -
rxn05518: cellobiose transport via PEP:Pyr PTS | Phosphoenolpyruvate [cytosol] + CELB [extracellular] <-> Pyruvate [cytosol] + cellobiose 6-phoshate [cytosol] | several | - | (peg.1832 and peg.1833 and peg.1834) or (peg.2082 and peg.229 and peg.230) or (peg.278 and peg.280 and peg.282) or (peg.421) | -